# Metabolic pathways - Streptomyces dengpaensis (part 4 of 9)
KEGG pathway sdx01100
Organism: Streptomyces dengpaensis (Prokaryotes > Bacteria > Actinomycetota > Streptomyces)
The steps and any description are KEGG's general ones. This genome's genes are matched to them by orthology.

Lysine degradation, bacteria, L-lysine => glutarate => succinate/acetyl-CoA (module M00957, partly present)
Step 2: 5-Aminopentanamide <=> 5-Aminopentanoate. 5-Aminopentanamide + H2O <=> 5-Aminopentanoate + Ammonia (R02273, EC 3.5.1.30). Catalysed by 5-aminopentanamidase: C4B68_33595.
Step 3: 5-Aminopentanoate <=> 5-Oxopentanoate. 5-Aminopentanoate + 2-Oxoglutarate <=> 5-Oxopentanoate + L-Glutamate (R02274, EC 2.6.1.48). Catalysed by 4-aminobutyrate aminotransferase / (S)-3-amino-2-methylpropionate transaminase / 5-aminovalerate transaminase: gabT.
Step 4: 5-Oxopentanoate <=> Glutarate. 5-Oxopentanoate + NAD+ + H2O <=> Glutarate + NADH + H+ (R02401, EC 1.2.1.20). Catalysed by succinate-semialdehyde dehydrogenase / glutarate-semialdehyde dehydrogenase: C4B68_04235, C4B68_05935, gabD2, C4B68_35510.
Step 5: Glutarate + 2-Oxoglutarate <=> (S)-2-Hydroxyglutarate + Succinate. Reaction R12216. No gene is listed for this step.
Step 6: (S)-2-Hydroxyglutarate <=> 2-Oxoglutarate. (S)-2-Hydroxyglutarate + Quinone <=> 2-Oxoglutarate + Hydroquinone (R12217, EC 1.1.5.13). Catalysed by (S)-2-hydroxyglutarate dehydrogenase: C4B68_21495.
Step 7: From the product of step 4: Glutarate <=> Glutaryl-CoA. Reaction R13035. No gene is listed for this step.
Step 8: Glutaryl-CoA <=> Crotonoyl-CoA. Glutaryl-CoA + Electron-transferring flavoprotein <=> Crotonoyl-CoA + Reduced electron-transferring flavoprotein + CO2 (R02488, EC 1.3.8.6). Catalysed by glutaryl-CoA dehydrogenase: C4B68_31790, C4B68_38790.
Step 9: Crotonoyl-CoA <=> (S)-3-Hydroxybutanoyl-CoA. Reaction R03026 (C4B68_11970, C4B68_04965), as in step 26 of module M00087.
Step 10: (S)-3-Hydroxybutanoyl-CoA <=> Acetoacetyl-CoA. Reaction R01975 (C4B68_04965), as in step 27 of module M00087.
Step 11: Acetoacetyl-CoA <=> Acetyl-CoA. Reaction R00238 (C4B68_04970, C4B68_12300, C4B68_23840, C4B68_37065, C4B68_09365, C4B68_28200, C4B68_30115, C4B68_34930), as in step 28 of module M00087.

Leucine degradation, leucine => acetoacetate + acetyl-CoA (module M00036, partly present)
Step 1: L-Leucine <=> 4-Methyl-2-oxopentanoate. L-Leucine + 2-Oxoglutarate <=> 4-Methyl-2-oxopentanoate + L-Glutamate (R01090, EC 2.6.1.42). Catalysed by branched-chain amino acid aminotransferase: C4B68_11615, C4B68_33175.
Step 2: 4-Methyl-2-oxopentanoate + Enzyme N6-(lipoyl)lysine => [Dihydrolipoyllysine-residue (2-methylpropanoyl)transferase] S-(3-methylbutanoyl)dihydrolipoyllysine. 4-Methyl-2-oxopentanoate + Thiamin diphosphate <=> 3-Methyl-1-hydroxybutyl-ThPP + CO2 (R07601, EC 1.2.4.4). Catalysed by 2-oxoisovalerate dehydrogenase E1 component subunit alpha: pdhA (C4B68_19550), pdhA (C4B68_19625); 2-oxoisovalerate dehydrogenase E1 component subunit beta: C4B68_19545, C4B68_19620; 2-oxoisovalerate dehydrogenase E1 component: C4B68_04250. Then: 3-Methyl-1-hydroxybutyl-ThPP + Enzyme N6-(lipoyl)lysine <=> [Dihydrolipoyllysine-residue (2-methylpropanoyl)transferase] S-(3-methylbutanoyl)dihydrolipoyllysine + Thiamin diphosphate (R07602, EC 1.2.4.4). Catalysed by 2-oxoisovalerate dehydrogenase E1 component subunit alpha: pdhA; 2-oxoisovalerate dehydrogenase E1 component subunit beta: C4B68_19545, C4B68_19620; 2-oxoisovalerate dehydrogenase E1 component: C4B68_04250.
Step 3: [Dihydrolipoyllysine-residue (2-methylpropanoyl)transferase] S-(3-methylbutanoyl)dihydrolipoyllysine <=> 3-Methylbutanoyl-CoA + Enzyme N6-(dihydrolipoyl)lysine. 3-Methylbutanoyl-CoA + Enzyme N6-(dihydrolipoyl)lysine <=> CoA + [Dihydrolipoyllysine-residue (2-methylpropanoyl)transferase] S-(3-methylbutanoyl)dihydrolipoyllysine (R04097, EC 2.3.1.168). Catalysed by 2-oxoisovalerate dehydrogenase E2 component (dihydrolipoyl transacylase): C4B68_19540, C4B68_19615.
Step 4: Enzyme N6-(dihydrolipoyl)lysine <=> Enzyme N6-(lipoyl)lysine. Reaction R07618 (lpdA), as in step 6 of module M00009.
Step 5: From the product of step 3: 3-Methylbutanoyl-CoA <=> 3-Methylcrotonyl-CoA. 3-Methylbutanoyl-CoA + FAD <=> 3-Methylcrotonyl-CoA + FADH2 (R04095, EC 1.3.8.7). Catalysed by acyl-CoA dehydrogenase: C4B68_09830.
Step 6: 3-Methylcrotonyl-CoA <=> 3-Methylglutaconyl-CoA. ATP + 3-Methylcrotonyl-CoA + HCO3- <=> ADP + Orthophosphate + 3-Methylglutaconyl-CoA (R04138, EC 6.4.1.4). Catalysed by 3-methylcrotonyl-CoA carboxylase alpha subunit: C4B68_25770; 3-methylcrotonyl-CoA carboxylase beta subunit: C4B68_25775.
Step 7: 3-Methylglutaconyl-CoA <=> (S)-3-Hydroxy-3-methylglutaryl-CoA. Reaction R02085. No gene is listed for this step.
Step 8: (S)-3-Hydroxy-3-methylglutaryl-CoA <=> Acetoacetate. (S)-3-Hydroxy-3-methylglutaryl-CoA <=> Acetyl-CoA + Acetoacetate (R01360, EC 4.1.3.4). Catalysed by hydroxymethylglutaryl-CoA lyase: C4B68_25765.

Riboflavin biosynthesis, plants and bacteria, GTP => riboflavin/FMN/FAD (module M00125, partly present)
Step 1: GTP <=> 2,5-Diamino-6-(5-phospho-D-ribosylamino)pyrimidin-4(3H)-one. GTP + 4 H2O <=> Formate + 2,5-Diamino-6-(5-phospho-D-ribosylamino)pyrimidin-4(3H)-one + 2 Orthophosphate (R00425, EC 3.5.4.25). Catalysed by GTP cyclohydrolase II: ribA (C4B68_05520); 3,4-dihydroxy 2-butanone 4-phosphate synthase / GTP cyclohydrolase II: ribA (C4B68_05520), ribB (C4B68_08520), C4B68_33650.
Step 2: 2,5-Diamino-6-(5-phospho-D-ribosylamino)pyrimidin-4(3H)-one <=> 5-Amino-6-(5'-phosphoribosylamino)uracil. Reaction R03459. No gene is listed for this step.
Step 3: 5-Amino-6-(5'-phosphoribosylamino)uracil <=> 5-Amino-6-(5'-phospho-D-ribitylamino)uracil. Reaction R03458. No gene is listed for this step.
Step 4: 5-Amino-6-(5'-phospho-D-ribitylamino)uracil <=> 5-Amino-6-(1-D-ribitylamino)uracil. 5-Amino-6-(5'-phospho-D-ribitylamino)uracil + H2O <=> 5-Amino-6-(1-D-ribitylamino)uracil + Orthophosphate (R07280, EC 3.1.3.104). Catalysed by FMN hydrolase / 5-amino-6-(5-phospho-D-ribitylamino)uracil phosphatase: C4B68_07150, C4B68_28080.
Step 5: New starting compound: D-Ribulose 5-phosphate <=> L-3,4-Dihydroxybutan-2-one 4-phosphate. D-Ribulose 5-phosphate <=> L-3,4-Dihydroxybutan-2-one 4-phosphate + Formate (R07281, EC 4.1.99.12). Catalysed by 3,4-dihydroxy 2-butanone 4-phosphate synthase: ribB; 3,4-dihydroxy 2-butanone 4-phosphate synthase / GTP cyclohydrolase II: ribA, ribB, C4B68_33650.
Step 6: 5-Amino-6-(1-D-ribitylamino)uracil + L-3,4-Dihydroxybutan-2-one 4-phosphate <=> 6,7-Dimethyl-8-(D-ribityl)lumazine. 5-Amino-6-(1-D-ribitylamino)uracil + L-3,4-Dihydroxybutan-2-one 4-phosphate <=> 6,7-Dimethyl-8-(D-ribityl)lumazine + 2 H2O + Orthophosphate (R04457, EC 2.5.1.78). Catalysed by 6,7-dimethyl-8-ribityllumazine synthase: C4B68_32695, C4B68_33655.
Step 7: 6,7-Dimethyl-8-(D-ribityl)lumazine <=> Riboflavin. 2 6,7-Dimethyl-8-(D-ribityl)lumazine <=> Riboflavin + 5-Amino-6-(1-D-ribitylamino)uracil (R00066, EC 2.5.1.9). Catalysed by riboflavin synthase: C4B68_33640.
Step 8: Riboflavin <=> FMN. ATP + Riboflavin <=> ADP + FMN (R00549, EC 2.7.1.26). Catalysed by riboflavin kinase / FMN adenylyltransferase: C4B68_04195, C4B68_10800, C4B68_24965.
Step 9: FMN <=> FAD. ATP + FMN <=> Diphosphate + FAD (R00161, EC 2.7.7.2). Catalysed by riboflavin kinase / FMN adenylyltransferase: C4B68_04195, C4B68_10800, C4B68_24965.

Methionine biosynthesis, aspartate => homoserine => methionine (module M00017, partly present)
Step 1: L-Aspartate <=> 4-Phospho-L-aspartate. Reaction R00480 (C4B68_18470), as in step 1 of module M00016.
Step 2: 4-Phospho-L-aspartate <=> L-Aspartate 4-semialdehyde. Reaction R02291 (C4B68_18465, C4B68_26500), as in step 2 of module M00016.
Step 3: L-Aspartate 4-semialdehyde <=> L-Homoserine. Reaction R01773 (C4B68_12535), as in step 3 of module M00018. Alternatively: Reaction R01775 (C4B68_12535), as in step 3 of module M00018.
Step 4: L-Homoserine <=> O-Succinyl-L-homoserine. Reaction R01777. No gene is listed for this step.
Step 5: O-Succinyl-L-homoserine <=> L-Cystathionine. O-Succinyl-L-homoserine + L-Cysteine <=> L-Cystathionine + Succinate (R03260, EC 2.5.1.48). Catalysed by cystathionine gamma-synthase: C4B68_14750.
Step 6: From the product of step 3: L-Homoserine <=> O-Phospho-L-homoserine. Reaction R01771 (C4B68_12525), as in step 4 of module M00018.
Step 7: O-Phospho-L-homoserine <=> L-Cystathionine. Reaction R13363. No gene is listed for this step.
Step 8: L-Cystathionine <=> L-Homocysteine. Reaction R01286. No gene is listed for this step.
Step 9: L-Homocysteine <=> L-Methionine. 5-Methyltetrahydrofolate + L-Homocysteine <=> Tetrahydrofolate + L-Methionine (R00946, EC 2.1.1.13). Catalysed by 5-methyltetrahydrofolate--homocysteine methyltransferase: metH (C4B68_32390).

Phenylacetate degradation, phenylaxetate => acetyl-CoA/succinyl-CoA (module M00878, partly present)
Step 1: Phenylacetic acid <=> Phenylacetyl-CoA. ATP + Phenylacetic acid + CoA <=> AMP + Diphosphate + Phenylacetyl-CoA (R02539, EC 6.2.1.30). Catalysed by phenylacetate-CoA ligase: paaF (C4B68_37015).
Step 2: Phenylacetyl-CoA <=> 2-(1,2-Epoxy-1,2-dihydrophenyl)acetyl-CoA. Phenylacetyl-CoA + Oxygen + NADPH + H+ <=> 2-(1,2-Epoxy-1,2-dihydrophenyl)acetyl-CoA + H2O + NADP+ (R09838, EC 1.14.13.149). Catalysed by ring-1,2-phenylacetyl-CoA epoxidase subunit PaaA: C4B68_19665; ring-1,2-phenylacetyl-CoA epoxidase subunit PaaB: C4B68_19670; ring-1,2-phenylacetyl-CoA epoxidase subunit PaaC: paaI (C4B68_19675); ring-1,2-phenylacetyl-CoA epoxidase subunit PaaD: paaJ (C4B68_19680); ring-1,2-phenylacetyl-CoA epoxidase subunit PaaE: C4B68_19685.
Step 3: 2-(1,2-Epoxy-1,2-dihydrophenyl)acetyl-CoA <=> 2-Oxepin-2(3H)-ylideneacetyl-CoA (R09837, EC 5.3.3.18). Catalysed by 2-(1,2-epoxy-1,2-dihydrophenyl)acetyl-CoA isomerase: C4B68_13860, C4B68_22765.
Step 4: 2-Oxepin-2(3H)-ylideneacetyl-CoA <=> 3-Oxo-5,6-dehydrosuberyl-CoA semialdehyde. Reaction R09836. No gene is listed for this step.
Step 5: 3-Oxo-5,6-dehydrosuberyl-CoA semialdehyde <=> 3-Oxo-5,6-dehydrosuberyl-CoA. Reaction R09820. No gene is listed for this step.
Step 6: 3-Oxo-5,6-dehydrosuberyl-CoA <=> 5-Carboxy-2-pentenoyl-CoA. 3-Oxo-5,6-dehydrosuberyl-CoA + CoA <=> 5-Carboxy-2-pentenoyl-CoA + Acetyl-CoA (R09839, EC 2.3.1.223). Catalysed by 2-(1,2-epoxy-1,2-dihydrophenyl)acetyl-CoA isomerase: C4B68_13860, C4B68_22765.
Step 7: 5-Carboxy-2-pentenoyl-CoA <=> (3S)-3-Hydroxyadipyl-CoA. 5-Carboxy-2-pentenoyl-CoA + H2O <=> (3S)-3-Hydroxyadipyl-CoA (R06942, EC 4.2.1.17). Catalysed by enoyl-CoA hydratase: C4B68_11970; 3-hydroxyacyl-CoA dehydrogenase / enoyl-CoA hydratase / 3-hydroxybutyryl-CoA epimerase: C4B68_04965.
Step 8: (3S)-3-Hydroxyadipyl-CoA <=> 3-Oxoadipyl-CoA. (3S)-3-Hydroxyadipyl-CoA + NAD+ <=> 3-Oxoadipyl-CoA + NADH + H+ (R06941, EC 1.1.1.157, 1.1.1.35). Catalysed by 3-hydroxybutyryl-CoA dehydrogenase: C4B68_06480, C4B68_12380, C4B68_19640, C4B68_32915; 3-hydroxyacyl-CoA dehydrogenase / enoyl-CoA hydratase / 3-hydroxybutyryl-CoA epimerase: C4B68_04965.
Step 9: 3-Oxoadipyl-CoA <=> Succinyl-CoA. Succinyl-CoA + Acetyl-CoA <=> CoA + 3-Oxoadipyl-CoA (R00829, EC 2.3.1.16). Catalysed by acetyl-CoA acyltransferase: C4B68_09365, C4B68_28200, C4B68_30115, C4B68_34930.

Shikimate pathway, phosphoenolpyruvate + erythrose-4P => chorismate (module M00022, partly present)
Step 1: Phosphoenolpyruvate + D-Erythrose 4-phosphate <=> 2-Dehydro-3-deoxy-D-arabino-heptonate 7-phosphate. Phosphoenolpyruvate + D-Erythrose 4-phosphate + H2O <=> 2-Dehydro-3-deoxy-D-arabino-heptonate 7-phosphate + Orthophosphate (R01826, EC 2.5.1.54). Catalysed by 3-deoxy-7-phosphoheptulonate synthase: C4B68_29580.
Step 2: 2-Dehydro-3-deoxy-D-arabino-heptonate 7-phosphate <=> 3-Dehydroquinate. 2-Dehydro-3-deoxy-D-arabino-heptonate 7-phosphate <=> 3-Dehydroquinate + Orthophosphate (R03083, EC 4.2.3.4). Catalysed by shikimate kinase / 3-dehydroquinate synthase: C4B68_33435.
Step 3: 3-Dehydroquinate <=> 3-Dehydroshikimate. 3-Dehydroquinate <=> 3-Dehydroshikimate + H2O (R03084, EC 4.2.1.10). Catalysed by 3-dehydroquinate dehydratase II: aroQ (C4B68_30550).
Step 4: 3-Dehydroshikimate <=> Shikimate. Reaction R02413. No gene is listed for this step.
Step 5: Shikimate <=> Shikimate 3-phosphate. ATP + Shikimate <=> ADP + Shikimate 3-phosphate (R02412, EC 2.7.1.71). Catalysed by shikimate kinase / 3-dehydroquinate synthase: C4B68_33435.
Step 6: Shikimate 3-phosphate <=> 5-O-(1-Carboxyvinyl)-3-phosphoshikimate. Phosphoenolpyruvate + Shikimate 3-phosphate <=> Orthophosphate + 5-O-(1-Carboxyvinyl)-3-phosphoshikimate (R03460, EC 2.5.1.19). Catalysed by 3-phosphoshikimate 1-carboxyvinyltransferase: aroA (C4B68_13480).
Step 7: 5-O-(1-Carboxyvinyl)-3-phosphoshikimate <=> Chorismate. 5-O-(1-Carboxyvinyl)-3-phosphoshikimate <=> Chorismate + Orthophosphate (R01714, EC 4.2.3.5). Catalysed by chorismate synthase: aroC (C4B68_33430).

Tryptophan biosynthesis, chorismate => tryptophan (module M00023, partly present)
Step 1: Chorismate <=> Anthranilate. Chorismate + Ammonia <=> Anthranilate + Pyruvate + H2O (R00985, EC 4.1.3.27). Catalysed by anthranilate synthase component I: C4B68_29965. Alternatively: Chorismate + L-Glutamine <=> Anthranilate + Pyruvate + L-Glutamate (R00986, EC 4.1.3.27). Catalysed by anthranilate synthase component I: C4B68_29965.
Step 2: Anthranilate <=> N-(5-Phospho-D-ribosyl)anthranilate. N-(5-Phospho-D-ribosyl)anthranilate + Diphosphate <=> Anthranilate + 5-Phospho-alpha-D-ribose 1-diphosphate (R01073, EC 2.4.2.18). Catalysed by anthranilate phosphoribosyltransferase: trpD (C4B68_29450).
Step 3: N-(5-Phospho-D-ribosyl)anthranilate <=> 1-(2-Carboxyphenylamino)-1-deoxy-D-ribulose 5-phosphate (R03509, EC 5.3.1.24). Catalysed by phosphoribosyl isomerase A: C4B68_29935.
Step 4: 1-(2-Carboxyphenylamino)-1-deoxy-D-ribulose 5-phosphate <=> Indoleglycerol phosphate. 1-(2-Carboxyphenylamino)-1-deoxy-D-ribulose 5-phosphate <=> Indoleglycerol phosphate + CO2 + H2O (R03508, EC 4.1.1.48). Catalysed by indole-3-glycerol phosphate synthase: C4B68_29985.
Step 5: Indoleglycerol phosphate <=> L-Tryptophan. L-Serine + Indoleglycerol phosphate <=> L-Tryptophan + D-Glyceraldehyde 3-phosphate + H2O (R02722, EC 4.2.1.20). Catalysed by tryptophan synthase alpha chain: C4B68_30000; tryptophan synthase beta chain: trpB (C4B68_29995).

De novo pyrimidine biosynthesis, glutamine (+ PRPP) => UMP (module M00051, partly present)
Step 1: L-Glutamine <=> Carbamoyl phosphate. Reaction R00575 (carB, C4B68_33485), as in step 2 of module M00978.
Step 2: Carbamoyl phosphate <=> N-Carbamoyl-L-aspartate. Carbamoyl phosphate + L-Aspartate <=> Orthophosphate + N-Carbamoyl-L-aspartate (R01397, EC 2.1.3.2). Catalysed by aspartate carbamoyltransferase catalytic subunit: C4B68_33470.
Step 3: N-Carbamoyl-L-aspartate <=> (S)-Dihydroorotate. (S)-Dihydroorotate + H2O <=> N-Carbamoyl-L-aspartate (R01993, EC 3.5.2.3). Catalysed by dihydroorotase: C4B68_33475.
Step 4: (S)-Dihydroorotate <=> Orotate. (S)-Dihydroorotate + Quinone <=> Orotate + Hydroquinone (R01868, EC 1.3.5.2). Catalysed by dihydroorotate dehydrogenase: C4B68_33495.
Step 5: Orotate + 5-Phospho-alpha-D-ribose 1-diphosphate <=> Orotidine 5'-phosphate. Orotidine 5'-phosphate + Diphosphate <=> Orotate + 5-Phospho-alpha-D-ribose 1-diphosphate (R01870, EC 2.4.2.10). Catalysed by orotate phosphoribosyltransferase: C4B68_18600, C4B68_39980.
Step 6: Orotidine 5'-phosphate <=> UMP. Orotidine 5'-phosphate <=> UMP + CO2 (R00965, EC 4.1.1.23). Catalysed by orotidine-5'-phosphate decarboxylase: pyrF (C4B68_33500).

F420 biosynthesis, archaea (module M00378, partly present)
Step 1: 5-Amino-6-(1-D-ribitylamino)uracil <=> 5-Amino-5-(4-hydroxybenzyl)-6-(D-ribitylimino)-5,6-dihydrouracil. 5-Amino-6-(1-D-ribitylamino)uracil + L-Tyrosine + S-Adenosyl-L-methionine <=> 5-Amino-5-(4-hydroxybenzyl)-6-(D-ribitylimino)-5,6-dihydrouracil + Iminoglycine + L-Methionine + 5'-Deoxyadenosine (R12161, EC 2.5.1.147). Catalysed by FO synthase: fbiC (C4B68_22925).
Step 2: 5-Amino-5-(4-hydroxybenzyl)-6-(D-ribitylimino)-5,6-dihydrouracil <=> 7,8-Didemethyl-8-hydroxy-5-deazariboflavin. 5-Amino-5-(4-hydroxybenzyl)-6-(D-ribitylimino)-5,6-dihydrouracil + S-Adenosyl-L-methionine <=> 7,8-Didemethyl-8-hydroxy-5-deazariboflavin + Ammonia + L-Methionine + 5'-Deoxyadenosine (R12162, EC 4.3.1.32). Catalysed by FO synthase: fbiC.
Step 3: New starting compound: (2S)-2-Phospholactate <=> (2S)-Lactyl-2-diphospho-5'-guanosine. (2S)-2-Phospholactate + GTP <=> (2S)-Lactyl-2-diphospho-5'-guanosine + Diphosphate (R09397, EC 2.7.7.68). Catalysed by 2-phospho-L-lactate/phosphoenolpyruvate guanylyltransferase: cofC (C4B68_11425).
Step 4: (2S)-Lactyl-2-diphospho-5'-guanosine + 7,8-Didemethyl-8-hydroxy-5-deazariboflavin <=> Coenzyme F420-0. 7,8-Didemethyl-8-hydroxy-5-deazariboflavin + (2S)-Lactyl-2-diphospho-5'-guanosine <=> Coenzyme F420-0 + GMP (R09398, EC 2.7.8.28). Catalysed by LPPG:FO 2-phospho-L-lactate transferase: C4B68_24090.
Step 5: Coenzyme F420-0 <=> Coenzyme F420-1. Coenzyme F420-0 + GTP + L-Glutamate <=> Coenzyme F420-1 + GDP + Orthophosphate (R09399, EC 6.3.2.31). Catalysed by coenzyme F420-0:L-glutamate ligase / coenzyme F420-1:gamma-L-glutamate ligase: C4B68_06930; dehydro coenzyme F420 reductase / coenzyme F420-0:L-glutamate ligase / coenzyme F420-1:gamma-L-glutamate ligase: C4B68_24085.
Step 6: Coenzyme F420-1 <=> Coenzyme F420. Coenzyme F420-1 + GTP + L-Glutamate <=> Coenzyme F420 + GDP + Orthophosphate (R09400, EC 6.3.2.34). Catalysed by coenzyme F420-0:L-glutamate ligase / coenzyme F420-1:gamma-L-glutamate ligase: C4B68_06930; dehydro coenzyme F420 reductase / coenzyme F420-0:L-glutamate ligase / coenzyme F420-1:gamma-L-glutamate ligase: C4B68_24085.

Thiamine biosynthesis, prokaryotes, AIR (+ DXP/glycine) => TMP/TPP (module M00895, partly present)
Step 1: Sulfur-carrier protein <=> Adenylyl-[sulfur-carrier protein]. Reaction R07459. No gene is listed for this step.
Step 2: Adenylyl-[sulfur-carrier protein] <=> Thiocarboxy-[sulfur-carrier protein]. Reaction R07461. No gene is listed for this step.
Step 3: New starting compound: Glycine <=> Iminoglycine. Glycine + Oxygen <=> Iminoglycine + Hydrogen peroxide (R07463, EC 1.4.3.19). Catalysed by glycine oxidase: thiO (C4B68_29620).
Step 4: 1-Deoxy-D-xylulose 5-phosphate + Iminoglycine + Thiocarboxy-[sulfur-carrier protein] <=> 2-[(2R,5Z)-2-Carboxy-4-methylthiazol-5(2H)-ylidene]ethyl phosphate. 1-Deoxy-D-xylulose 5-phosphate + Iminoglycine + Thiocarboxy-[sulfur-carrier protein] <=> 2-[(2R,5Z)-2-Carboxy-4-methylthiazol-5(2H)-ylidene]ethyl phosphate + Sulfur-carrier protein + 2 H2O (R10247, EC 2.8.1.10). Catalysed by thiazole synthase: C4B68_29610.
Step 5: 2-[(2R,5Z)-2-Carboxy-4-methylthiazol-5(2H)-ylidene]ethyl phosphate <=> 2-(2-Carboxy-4-methylthiazol-5-yl)ethyl phosphate. Reaction R09977. No gene is listed for this step.
Step 6: New starting compound: Aminoimidazole ribotide <=> 4-Amino-2-methyl-5-(phosphooxymethyl)pyrimidine. Aminoimidazole ribotide + S-Adenosyl-L-methionine <=> 4-Amino-2-methyl-5-(phosphooxymethyl)pyrimidine + 5'-Deoxyadenosine + L-Methionine + Formate + CO (R03472, EC 4.1.99.17). Catalysed by phosphomethylpyrimidine synthase: C4B68_20275.
Step 7: 4-Amino-2-methyl-5-(phosphooxymethyl)pyrimidine <=> 4-Amino-5-hydroxymethyl-2-methylpyrimidine diphosphate. ATP + 4-Amino-2-methyl-5-(phosphooxymethyl)pyrimidine <=> ADP + 4-Amino-5-hydroxymethyl-2-methylpyrimidine diphosphate (R04509, EC 2.7.4.7). Catalysed by hydroxymethylpyrimidine/phosphomethylpyrimidine kinase: thiD (C4B68_11390).
Step 8: 4-Amino-5-hydroxymethyl-2-methylpyrimidine diphosphate + 2-(2-Carboxy-4-methylthiazol-5-yl)ethyl phosphate <=> Thiamin monophosphate. 4-Amino-5-hydroxymethyl-2-methylpyrimidine diphosphate + 2-(2-Carboxy-4-methylthiazol-5-yl)ethyl phosphate <=> Thiamin monophosphate + Diphosphate + CO2 (R10712, EC 2.5.1.3). Catalysed by thiamine-phosphate pyrophosphorylase: C4B68_29640.
Step 9: Thiamin monophosphate <=> Thiamin diphosphate. ATP + Thiamin monophosphate <=> ADP + Thiamin diphosphate (R00617, EC 2.7.4.16). Catalysed by thiamine-monophosphate kinase: C4B68_11395.

Pantothenate biosynthesis, valine/L-aspartate => pantothenate (module M00119, partly present)
Step 1: L-Valine <=> 3-Methyl-2-oxobutanoic acid. Reaction R01214 (C4B68_11615, C4B68_33175), as in step 5 of module M00019.
Step 2: 3-Methyl-2-oxobutanoic acid <=> 2-Dehydropantoate. 5,10-Methylenetetrahydrofolate + 3-Methyl-2-oxobutanoic acid + H2O <=> Tetrahydrofolate + 2-Dehydropantoate (R01226, EC 2.1.2.11). Catalysed by 3-methyl-2-oxobutanoate hydroxymethyltransferase: panB (C4B68_28975).
Step 3: 2-Dehydropantoate <=> (R)-Pantoate. (R)-Pantoate + NADP+ <=> 2-Dehydropantoate + NADPH + H+ (R02472, EC 1.1.1.169). Catalysed by 2-dehydropantoate 2-reductase: C4B68_06195, C4B68_28115.
Step 4: New starting compound: L-Aspartate <=> beta-Alanine. L-Aspartate <=> beta-Alanine + CO2 (R00489, EC 4.1.1.11, 4.1.1.15). Catalysed by glutamate decarboxylase: C4B68_17860; tyrosine decarboxylase / aspartate 1-decarboxylase: C4B68_07225.
Step 5: (R)-Pantoate + beta-Alanine <=> Pantothenate. ATP + (R)-Pantoate + beta-Alanine <=> AMP + Diphosphate + Pantothenate (R02473, EC 6.3.2.1). Catalysed by pantoate--beta-alanine ligase: C4B68_17705.

Trans-cinnamate degradation, trans-cinnamate => acetyl-CoA (module M00545, partly present)
Step 1: trans-Cinnamate <=> cis-3-(3-Carboxyethenyl)-3,5-cyclohexadiene-1,2-diol. trans-Cinnamate + Oxygen + NADH + H+ <=> cis-3-(3-Carboxyethenyl)-3,5-cyclohexadiene-1,2-diol + NAD+ (R06783, EC 1.14.12.19). Catalysed by 3-phenylpropionate/trans-cinnamate dioxygenase ferredoxin reductase component: C4B68_19810, C4B68_27465, C4B68_29630, C4B68_38265; 3-phenylpropionate/trans-cinnamate dioxygenase ferredoxin component: C4B68_30800, C4B68_37370.
Step 2: cis-3-(3-Carboxyethenyl)-3,5-cyclohexadiene-1,2-diol <=> trans-2,3-Dihydroxycinnamate. Reaction R06785. No gene is listed for this step.
Step 3: From the substrate of step 1: trans-Cinnamate <=> trans-3-Hydroxycinnamate. Reaction R06781. No gene is listed for this step.
Step 4: trans-3-Hydroxycinnamate <=> trans-2,3-Dihydroxycinnamate. trans-3-Hydroxycinnamate + Oxygen + NADH + H+ <=> trans-2,3-Dihydroxycinnamate + H2O + NAD+ (R06787, EC 1.14.13.127). Catalysed by 3-(3-hydroxy-phenyl)propionate hydroxylase: C4B68_19760.
Step 5: trans-2,3-Dihydroxycinnamate <=> 2-Hydroxy-6-ketononatrienedioate. Reaction R06788. No gene is listed for this step.
Step 6: 2-Hydroxy-6-ketononatrienedioate <=> 2-Hydroxy-2,4-pentadienoate. Reaction R06789. No gene is listed for this step.
Step 7: 2-Hydroxy-2,4-pentadienoate <=> 4-Hydroxy-2-oxopentanoate. 2-Hydroxy-2,4-pentadienoate + H2O <=> 4-Hydroxy-2-oxopentanoate (R02601, EC 4.2.1.80). Catalysed by 2-keto-4-pentenoate hydratase: C4B68_37450.
Step 8: 4-Hydroxy-2-oxopentanoate <=> Acetaldehyde. Acetaldehyde + Pyruvate <=> 4-Hydroxy-2-oxopentanoate (R00750, EC 4.1.3.39). Catalysed by 4-hydroxy 2-oxovalerate aldolase: dmpG (C4B68_37440).
Step 9: Acetaldehyde <=> Acetyl-CoA. Acetaldehyde + CoA + NAD+ <=> Acetyl-CoA + NADH + H+ (R00228, EC 1.2.1.10). Catalysed by acetaldehyde dehydrogenase: C4B68_37445.

Purine degradation, xanthine => urea (module M00546, partly present)
Step 1: Xanthine <=> Urate. Reaction R02103 (C4B68_25515, C4B68_35845, C4B68_36425, C4B68_25520, C4B68_35840, C4B68_36420, C4B68_25525, C4B68_35835, C4B68_36415), as in step 7 of module M00958.
Step 2: Urate <=> 5-Hydroxyisourate. Urate + Oxygen + H2O <=> 5-Hydroxyisourate + Hydrogen peroxide (R02106, EC 1.7.3.3). Catalysed by urate oxidase: pucL (C4B68_08275).
Step 3: 5-Hydroxyisourate <=> 5-Hydroxy-2-oxo-4-ureido-2,5-dihydro-1H-imidazole-5-carboxylate. 5-Hydroxyisourate + H2O <=> 5-Hydroxy-2-oxo-4-ureido-2,5-dihydro-1H-imidazole-5-carboxylate (R06601, EC 3.5.2.17). Catalysed by 5-hydroxyisourate hydrolase: uraH (C4B68_08280).
Step 4: 5-Hydroxy-2-oxo-4-ureido-2,5-dihydro-1H-imidazole-5-carboxylate <=> (S)-Allantoin. 5-Hydroxy-2-oxo-4-ureido-2,5-dihydro-1H-imidazole-5-carboxylate <=> (S)-Allantoin + CO2 (R06604, EC 4.1.1.97). Catalysed by 2-oxo-4-hydroxy-4-carboxy-5-ureidoimidazoline decarboxylase: uraD (C4B68_08285), C4B68_15250.
Step 5: (S)-Allantoin <=> Allantoate. Reaction R02425. No gene is listed for this step.
Step 6: Allantoate <=> Urea. Allantoate + H2O <=> (S)-Ureidoglycolate + Urea (R02422, EC 3.5.3.4). Catalysed by allantoicase: alc (C4B68_08100).

Trehalose biosynthesis, D-glucose-1P => trehalose (module M00565, partly present)
Step 1: D-Glucose 1-phosphate <=> ADP-glucose. Reaction R00948 (glgC), as in step 3 of module M00854.
Step 2: ADP-glucose <=> Amylose. Reaction R02421. No gene is listed for this step.
Step 3: Amylose <=> Starch. Reaction R02110 (C4B68_12115, C4B68_37635), as in step 5 of module M00854.
Step 4: Starch <=> Maltodextrin. Starch + n H2O <=> (n+1) Maltodextrin (R11261, EC 3.2.1.68). Catalysed by isoamylase: glgX (C4B68_09105), glgX (C4B68_11990).
Step 5: Maltodextrin <=> 1-alpha-D-[(1->4)-alpha-D-Glucosyl](n-1)-alpha-D-glucopyranoside (R01824, EC 5.4.99.15). Catalysed by (1->4)-alpha-D-glucan 1-alpha-D-glucosylmutase: treY (C4B68_09110).
Step 6: 1-alpha-D-[(1->4)-alpha-D-Glucosyl](n-1)-alpha-D-glucopyranoside <=> alpha,alpha-Trehalose. 1-alpha-D-[(1->4)-alpha-D-Glucosyl](n-1)-alpha-D-glucopyranoside + H2O <=> alpha,alpha-Trehalose + Maltodextrin (R11256, EC 3.2.1.141). Catalysed by maltooligosyltrehalose trehalohydrolase: treZ (C4B68_09135).

NAD biosynthesis, tryptophan => quinolinate => NAD (module M00912, partly present)
Step 1: L-Tryptophan <=> L-Formylkynurenine. L-Tryptophan + Oxygen <=> L-Formylkynurenine (R00678, EC 1.13.11.11). Catalysed by tryptophan 2,3-dioxygenase: C4B68_18580, C4B68_39090.
Step 2: L-Formylkynurenine <=> L-Kynurenine. Reaction R01959. No gene is listed for this step.
Step 3: L-Kynurenine <=> 3-Hydroxy-L-kynurenine. Reaction R01960. No gene is listed for this step.
Step 4: 3-Hydroxy-L-kynurenine <=> 3-Hydroxyanthranilate. 3-Hydroxy-L-kynurenine + H2O <=> 3-Hydroxyanthranilate + L-Alanine (R02668, EC 3.7.1.3). Catalysed by kynureninase: kynU (C4B68_18575), C4B68_39095.
Step 5: 3-Hydroxyanthranilate <=> 2-Amino-3-carboxymuconate semialdehyde. Reaction R02665. No gene is listed for this step.
Step 6: 2-Amino-3-carboxymuconate semialdehyde <=> Quinolinate. Quinolinate + H2O <=> 2-Amino-3-carboxymuconate semialdehyde (R04293). Non-enzymatic.
Step 7: Quinolinate <=> Nicotinate D-ribonucleotide. Reaction R03348 (C4B68_17695), as in step 3 of module M00115.
Step 8: Nicotinate D-ribonucleotide <=> Deamino-NAD+. Reaction R03005 (C4B68_26875), as in step 4 of module M00115.
Step 9: Deamino-NAD+ <=> NAD+. Reaction R00257 (C4B68_28980), as in step 5 of module M00115.

Pyrimidine degradation, uracil => beta-alanine, thymine => 3-aminoisobutanoate (module M00046, partly present)
Step 1: Uracil <=> 5,6-Dihydrouracil. Reaction R00978 or R00977. No gene is listed for this step.
Step 2: 5,6-Dihydrouracil <=> 3-Ureidopropionate. 5,6-Dihydrouracil + H2O <=> 3-Ureidopropionate (R02269, EC 3.5.2.2). Catalysed by dihydropyrimidinase: hydA (C4B68_06715).
Step 3: 3-Ureidopropionate <=> beta-Alanine. 3-Ureidopropionate + H2O <=> beta-Alanine + CO2 + Ammonia (R00905, EC 3.5.1.6). Catalysed by beta-ureidopropionase: C4B68_06720, C4B68_06745; beta-ureidopropionase / N-carbamoyl-L-amino-acid hydrolase: C4B68_23910.
Step 4: New starting compound: Thymine <=> (R)-5,6-Dihydrothymine. Reaction R01415 or R11026. No gene is listed for this step.
Step 5: (R)-5,6-Dihydrothymine <=> (R)-3-Ureidoisobutyrate. (R)-5,6-Dihydrothymine + H2O <=> (R)-3-Ureidoisobutyrate (R03055, EC 3.5.2.2). Catalysed by dihydropyrimidinase: hydA.
Step 6: (R)-3-Ureidoisobutyrate <=> (R)-3-Amino-2-methylpropanoate. (R)-3-Ureidoisobutyrate + H2O <=> (R)-3-Amino-2-methylpropanoate + CO2 + Ammonia (R04666, EC 3.5.1.6). Catalysed by beta-ureidopropionase: C4B68_06720, C4B68_06745; beta-ureidopropionase / N-carbamoyl-L-amino-acid hydrolase: C4B68_23910.

Tyrosine degradation, tyrosine => homogentisate (module M00044, partly present)
Step 1: L-Tyrosine <=> 3-(4-Hydroxyphenyl)pyruvate. L-Tyrosine + 2-Oxoglutarate <=> 3-(4-Hydroxyphenyl)pyruvate + L-Glutamate (R00734, EC 2.6.1.1, 2.6.1.9). Catalysed by aspartate aminotransferase: C4B68_16355; histidinol-phosphate aminotransferase: hisC, C4B68_29920, C4B68_31075.
Step 2: 3-(4-Hydroxyphenyl)pyruvate <=> Homogentisate. 3-(4-Hydroxyphenyl)pyruvate + Oxygen <=> Homogentisate + CO2 (R02521, EC 1.13.11.27). Catalysed by 4-hydroxyphenylpyruvate dioxygenase: hppD (C4B68_25040).
Step 3: Homogentisate <=> 4-Maleylacetoacetate. Homogentisate + Oxygen <=> 4-Maleylacetoacetate (R02519, EC 1.13.11.5). Catalysed by homogentisate 1,2-dioxygenase: C4B68_01885, C4B68_02070, C4B68_32000.
Step 4: 4-Maleylacetoacetate <=> 4-Fumarylacetoacetate. Reaction R03181. No gene is listed for this step.
Step 5: 4-Fumarylacetoacetate <=> Acetoacetate + Fumarate. Acetoacetate + Fumarate <=> 4-Fumarylacetoacetate + H2O (R01364, EC 3.7.1.2). Catalysed by fumarylacetoacetase: fahA (C4B68_16715).

Dihydrokalafungin biosynthesis, octaketide => dihydrokalafungin (module M00779, partly present)
Step 1: Octaketide bicyclic intermediate <=> (S)-Chiral alcohol. Octaketide bicyclic intermediate + NADPH + H+ <=> (S)-Chiral alcohol + NADP+ (R09306, EC 1.1.1.-). Catalysed by ketoreductase RED1: C4B68_38785.
Step 2: (S)-Chiral alcohol <=> (S)-Hemiketal (R09307). Catalysed by ketoreductase RED1: C4B68_38785.
Step 3: (S)-Hemiketal <=> (S)-DNPA. (S)-Hemiketal <=> (S)-DNPA + H2O (R09308, EC 4.2.1.-). Catalysed by ketoreductase RED1: C4B68_38785.
Step 4: (S)-DNPA <=> 6-Deoxydihydrokalafungin (R06695). Catalysed by enoyl reductase: C4B68_24795.
Step 5: 6-Deoxydihydrokalafungin => Dihydrokalafungin. Reaction R09314 then R05705 then R06696. No gene is listed for this step.

Fatty acid biosynthesis, initiation (module M00082, partly present)
Step 1: Acetyl-CoA <=> Malonyl-CoA. ATP + Acetyl-CoA + HCO3- <=> ADP + Orthophosphate + Malonyl-CoA (R00742, EC 6.4.1.2). Catalysed by acetyl-CoA/propionyl-CoA/long-chain acyl-CoA carboxylase, biotin carboxylase, biotin carboxyl carrier protein: C4B68_14885.
Step 2: Malonyl-CoA <=> Malonyl-[acyl-carrier protein]. Malonyl-CoA + Acyl-carrier protein <=> CoA + Malonyl-[acyl-carrier protein] (R01626, EC 2.3.1.39). Catalysed by [acyl-carrier-protein] S-malonyltransferase: C4B68_27775.
Step 3: From the substrate of step 1: Acetyl-CoA <=> Acetyl-[acyl-carrier protein]. Reaction R01624. No gene is listed for this step.
